Lipopolysaccharide biosynthesis in Prevotella melaninogenica ATCC 25845
Subsystem of Prevotella melaninogenica ATCC 25845 (cgj-tang/MAMBO_MCMC_run), a genome-scale metabolic model of Prevotella melaninogenica ATCC 25845. It holds 4 reactions and 4 genes.
The model file names no subsystems; reactions are grouped by the subsystem or pathway that their identifiers have in BiGG, VMH, KEGG or MetaCyc, so a group may be only a fragment of its pathway.

1. 3-deoxy-D-manno-octulosonic acid transferase, EC 2.4.99.13
   CMP-3-deoxy-D-manno-octulosonate + KDO-lipid IV(A) <-> CMP + H+ + KDO(2)-lipid IV(A)  (cytosol)
   Genes: g.2241.peg.1730 [g93]

2. 3-deoxy-D-manno-octulosonic-acid 8-phosphate synthease, reversible, EC 2.5.1.55
   D-Arabinose 5-phosphate + H2O + Phosphoenolpyruvate <-> 3-Deoxy-D-manno-octulosonate 8-phosphate + phosphate  (cytosol)
   Genes: g.2241.peg.1797 [g251]

3. sedoheptulose 7-phosphate isomerase (reversible), EC 5.3.1.-
   Sedoheptulose 7-phosphate <-> D-Glycero-D-manno-heptose 7-phosphate  (cytosol)
   Genes: Unknown [g7]

4. dTDP-4-dehydrorhamnose reductase, reversible, EC 1.1.1.133
   dTDP-4-dehydro-6-deoxy-L-mannose(2-) + H+ + NADPH <-> dTDP-L-rhamnose + NADP+  (cytosol)
   Genes: g.2241.peg.2002 [g390] or g.2241.peg.2002 [g390]

Genes: g.2241.peg.1730, g.2241.peg.1797, Unknown, g.2241.peg.2002